Alanine, aspartate and glutamate metabolism in [Eubacterium] ventriosum (metagenomic species pangenome msp_0236)
Subsystem of Gut microbiome atlas model msp_0236, a genome-scale metabolic model of [Eubacterium] ventriosum (metagenomic species pangenome msp_0236). It holds 18 reactions.
The model file names no subsystems; reactions are grouped by the subsystem or pathway that their identifiers have in BiGG, VMH, KEGG or MetaCyc, so a group may be only a fragment of its pathway.

1. 2-Oxoglutaramate amidohydrolase (rxn00200), EC 3.5.1.3
   H2O + 2-Oxoglutaramate => NH3 + 2-Oxoglutarate  (cytosol)

2. L-Glutamate:NADP+ oxidoreductase (transaminating) (rxn00085), EC 1.4.1.13
   NADPH + 2-Oxoglutarate + L-Glutamine + H+ => NADP + 2 L-Glutamate  (cytosol)

3. L-Glutamate:ammonia ligase (ADP-forming) (rxn00187), EC 6.3.1.2
   ATP + NH3 + L-Glutamate => ADP + Phosphate + L-Glutamine + H+  (cytosol)

4. L-Glutamine amidohydrolase (rxn00189), EC 3.5.1.2, 3.5.1.38, 6.3.5.5
   H2O + L-Glutamine => NH3 + L-Glutamate  (cytosol)

5. L-Alanine:2-oxoglutarate aminotransferase (rxn00191), EC 2.6.1.2
   2-Oxoglutarate + L-Alanine <=> Pyruvate + L-Glutamate  (cytosol)

6. L-Alanine:NAD+ oxidoreductase (deaminating) (rxn00278), EC 1.4.1.1
   NADH + NH3 + Pyruvate + H+ => H2O + NAD + L-Alanine  (cytosol)

7. L-Glutamate 1-carboxy-lyase (rxn00194), EC 4.1.1.15, 4.1.1.19
   L-Glutamate + H+ => CO2 + GABA  (cytosol)

8. 4-Aminobutanoate:2-oxoglutarate aminotransferase (rxn01204), EC 2.6.1.19
   2-Oxoglutarate + GABA <=> L-Glutamate + 4-Oxobutanoate  (cytosol)

9. L-Aspartate:2-oxoglutarate aminotransferase (rxn00260), EC 2.6.1.1
   2-Oxoglutarate + L-Aspartate <=> L-Glutamate + Oxaloacetate  (cytosol)

10. L-aspartate:L-glutamine amido-ligase (AMP-forming) (rxn00416), EC 6.3.5.4
   H2O + ATP + L-Aspartate + L-Glutamine => PPi + AMP + L-Glutamate + L-Asparagine  (cytosol)

11. L-Asparagine amidohydrolase (rxn00342), EC 3.5.1.1, 3.5.1.38
   H2O + L-Asparagine => NH3 + L-Aspartate  (cytosol)

12. L-Aspartic acid:oxygen oxidoreductase (deaminating) (rxn00262), EC 1.4.3.2, 1.4.3.16
   H2O + O2 + L-Aspartate => NH3 + H2O2 + Oxaloacetate  (cytosol)

13. L-Aspartate racemase (rxn00348), EC 5.1.1.13
   L-Aspartate <=> D-Aspartate  (cytosol)

14. L-Citrulline:L-aspartate ligase (AMP-forming) (rxn01434), EC 6.3.4.5
   ATP + L-Aspartate + Citrulline <=> PPi + AMP + L-Argininosuccinate  (cytosol)

15. N-(L-Argininosuccinate) arginie-lyase (rxn00802), EC 4.3.2.1
   L-Argininosuccinate => L-Arginine + Fumarate  (cytosol)

16. L-Glutamine:D-fructose-6-phosphate aminotransferase (hexose (rxn00555), EC 2.6.1.16
   L-Glutamine + D-fructose-6-phosphate => L-Glutamate + D-Glucosamine phosphate  (cytosol)

17. L-Glutamate:NADP+ oxidoreductase (deaminating) (rxn00184), EC 1.4.1.3, 1.4.1.4
   NADPH + NH3 + 2-Oxoglutarate + H+ => H2O + NADP + L-Glutamate  (cytosol)

18. 2-Oxosuccinamate amidohydrolase (rxn00254), EC 3.5.1.3
   H2O + 2-Oxosuccinamate => NH3 + Oxaloacetate  (cytosol)